AGORA2 Enterococcus faecalis TX1302: Pentose and glucuronate interconversions
Organism: Enterococcus faecalis TX1302
4 reactions and 5 genes.

1. L-arabinitol:NADP oxidoreductase, EC 1.1.1.21
   L-arabinitol + NADP+ ⇌ L-arabinose + H+ + NADPH  (cytosol)
   Genes: HMPREF9516_RS03865 or HMPREF9516_RS07210

2. D-mannonate hydrolyase, EC 4.2.1.8
   D-Mannonate → 2-Dehydro-3-deoxy-D-gluconate + H2O  (cytosol)
   Genes: HMPREF9516_RS12705

3. 2-dehydro-3-deoxygluconokinase, EC 2.7.1.178, 2.7.1.45
   2-Dehydro-3-deoxy-D-gluconate + ATP → 2-Dehydro-3-deoxy-D-gluconate 6-phosphate + ADP + H+  (cytosol)
   Genes: HMPREF9516_RS04105

4. L-ribulose-phosphate 4-epimerase, EC 5.1.3.4
   L-Ribulose 5-phosphate ⇌ D-xylulose 5-phosphate(2-)  (cytosol)
   Genes: HMPREF9516_RS07180

Genes: HMPREF9516_RS03865, HMPREF9516_RS07210, HMPREF9516_RS04105, HMPREF9516_RS12705, HMPREF9516_RS07180